Cardiolipin Biosynthesis CL(8:0/15:0/a-17:0/a-25:0) (SMP0678189)

Organism: Rattus norvegicus
Category: Metabolite Pathway / Metabolic
Propagated by homology from SMP0231834

Description:
Cardiolipin (CL) is an important component of the inner mitochondrial membrane where it constitutes about 20% of the total lipid composition. It is essential for the optimal function of numerous enzymes that are involved in mitochondrial energy metabolism (Wikipedia). Cardiolipin biosynthesis occurs mainly in the mitochondria, but there also exists an alternative synthesis route for CDP-diacylglycerol that takes place in the endoplasmic reticulum. This second route may supplement this pathway. All membrane-localized enzymes are coloured dark green in the image. First, dihydroxyacetone phosphate (or glycerone phosphate) from glycolysis is used by the cytosolic enzyme glycerol-3-phosphate dehydrogenase [NAD(+)] to synthesize sn-glycerol 3-phosphate. Second, the mitochondrial outer membrane enzyme glycerol-3-phosphate acyltransferase esterifies an acyl-group to the sn-1 position of sn-glycerol 3-phosphate to form 1-acyl-sn-glycerol 3-phosphate (lysophosphatidic acid or LPA). Third, the enzyme 1-acyl-sn-glycerol-3-phosphate acyltransferase converts LPA into phosphatidic acid (PA or 1,2-diacyl-sn-glycerol 3-phosphate) by esterifying an acyl-group to the sn-2 position of the glycerol backbone. PA is then transferred to the inner mitochondrial membrane to continue cardiolipin synthesis. Fourth, magnesium-dependent phosphatidate cytidylyltransferase catalyzes the conversion of PA into CDP-diacylglycerol. Fifth, CDP-diacylglycerol--glycerol-3-phosphate 3-phosphatidyltransferase synthesizes phosphatidylglycerophosphate (PGP). Sixth, phosphatidylglycerophosphatase and protein-tyrosine phosphatase dephosphorylates PGP to form phosphatidylglycerol (PG). Last, cardiolipin synthase catalyzes the synthesis of cardiolipin by transferring a phosphatidyl group from a second CDP-diacylglycerol to PG. It requires a divalent metal cation cofactor.

References:
PMID 15057822, PMID 22673903, PMID 15489334, PMID 15632090